A KEGG organism pathway
Organism: Beijerinckia indica (Prokaryotes > Bacteria > Alphaproteobacteria > Beijerinckia)
Projected from a reference pathway through KEGG orthologs, so not all of it need apply to this organism.

Reaction sequence 1:
Step 1: Sulfate => Adenylyl sulfate. ATP + Sulfate <=> Diphosphate + Adenylyl sulfate (R00529, EC 2.7.7.4). Catalysed by bifunctional enzyme CysN/CysC: Bind_0070; sulfate adenylyltransferase subunit 2: Bind_0071.
Step 2: Adenylyl sulfate => 3'-Phosphoadenylyl sulfate. ATP + Adenylyl sulfate <=> ADP + 3'-Phosphoadenylyl sulfate (R00509, EC 2.7.1.25). Catalysed by bifunctional enzyme CysN/CysC: Bind_0070.
Step 3: 3'-Phosphoadenylyl sulfate => Sulfite. Thioredoxin + 3'-Phosphoadenylyl sulfate <=> Thioredoxin disulfide + Sulfite + Adenosine 3',5'-bisphosphate (R02021, EC 1.8.4.8). Catalysed by phosphoadenosine phosphosulfate reductase: Bind_2262.
Step 4: Sulfite => Hydrogen sulfide. Hydrogen sulfide + 3 NADP+ + 3 H2O <=> Sulfite + 3 NADPH + 3 H+ (R00858, EC 1.8.1.2). Catalysed by sulfite reductase (NADPH) flavoprotein alpha-component: Bind_1969; sulfite reductase (NADPH) hemoprotein beta-component: Bind_2261.

Further reactions:
  Hydrogen sulfide => L-Cysteine. O-Acetyl-L-serine + Hydrogen sulfide <=> L-Cysteine + Acetate (R00897, EC 2.5.1.47). Catalysed by cysteine synthase: Bind_0213, Bind_1220.

This pathway is Sulfur cycle - Beijerinckia indica.
KEGG pathway bid01320
Class: Pathway map

Sulfur is one of the six most common chemical elements CHNOPS that constitute living organisms. This map shows a biogeochemical cycle of sulfur compounds and how different microorganisms are responsible for chemical transformations under different environments including atmospheric, hydrospheric and lithospheric environments. Details of chemical reactions and responsible enzymes are shown in map00920 for Sulfur metabolism. Here chemical transformations are represented by KEGG modules, including sulfur reduction from elemental sulfur to hydrogen sulfide by sulfur-reducing bacteria and archaea, sulfide oxidation from hydrogen sulfide to elemental sulfur by sulfur-oxidizing phototrophs, sulfur oxidataion from thiosulfate to sulfate by sulfur-oxidizing chemotrophs, dissimilatory sulfate reduction by sulfate-reducing bacteria and archaea, and assimilatory sulfate reduction by both prokaryotes and eukaryotes excluding animals.

Modules complete in this genome:
  Cysteine biosynthesis, serine => cysteine (M00021)
  Assimilatory sulfate reduction, sulfate => H2S (M00176)
